585531.7 (emmamglass/ProbioticsAndWomensHealth): Valine, leucine and isoleucine biosynthesis
Organism: Aeromicrobium marinum DSM 15272
17 reactions and 11 genes.
The model file names no subsystems; reactions are grouped by the subsystem or pathway that their identifiers have in BiGG, VMH, KEGG or MetaCyc, so a group may be only a fragment of its pathway.
Identifiers like aez:C3E78_06165 are KEGG genes, often of other species, which seem to stand in for this genome's matching genes.

- 3-Isopropylmalate <-> 2-Isopropylmaleate + H2O in the cytosol. Isopropylmalate Isomerase (EC 4.2.1.33), encoded by aez:C3E78_06165 or aez:C3E78_06160.
- 2-Isopropylmalate <-> H2O + 2-Isopropylmaleate in the cytosol. Isopropylmalate Isomerase (EC 4.2.1.33), encoded by aez:C3E78_06165 or aez:C3E78_06160.
- D-Citramalate <-> H2O + Citraconate in the cytosol. (R)-2-Methylmalate Hydro-Lyase (EC 4.2.1.35), encoded by aez:C3E78_06165 or aez:C3E78_06160.
- Citraconate + H2O <-> D-erythro-3-Methylmalate in the cytosol. 2-methylmaleate hydratase, encoded by aez:C3E78_06165 or aez:C3E78_06160.
- NAD + D-erythro-3-Methylmalate -> NADH + CO2 + 2-Oxobutyrate in the cytosol. (2R,3S)-3-methylmalate:NAD+ oxidoreductase (EC 1.1.1.85), encoded by aeb:C6I20_09925.
- Pyruvate + H+ + 2-Oxobutyrate <-> CO2 + 2-Aceto-2-hydroxybutanoate in the cytosol. Acetolactate Synthase (EC 2.2.1.6), encoded by aeb:C6I20_09960 or aez:C3E78_12640 or aer:AERYTH_07040.
- 2-Aceto-2-hydroxybutanoate <-> (R)-3-Hydroxy-3-methyl-2-oxopentanoate in the cytosol. (S)-2-Aceto-2-hydroxybutanoate:NADP+ oxidoreductase (isomerizing) (EC 1.1.1.86, 5.4.99.3), encoded by aez:C3E78_11955.
- 2,3-Dihydroxy-3-methylvalerate + NADP <-> NADPH + H+ + (R)-3-Hydroxy-3-methyl-2-oxopentanoate in the cytosol. (R)-2,3-Dihydroxy-3-methylpentanoate:NADP+ oxidoreductase (EC 1.1.1.86), encoded by aez:C3E78_11955.
- NAD + 3-Isopropylmalate <-> 2-isopropyl-3-oxosuccinate + NADH + H+ in the cytosol. (2R,3S)-3-isopropylmalate:NAD+ oxidoreductase (EC 1.1.1.85), encoded by aeb:C6I20_09925.
- NADP + 2,3-Dihydroxy-isovalerate <-> NADPH + H+ + 2-Oxo-3-hydroxyisovalerate in the cytosol. (R)-2,3-Dihydroxy-3-methylbutanoate:NADP+ oxidoreductase (EC 1.1.1.86), encoded by aez:C3E78_11955.
- (2S)-2-hydroxy-2-methyl-3-oxobutanoate <-> 2-Oxo-3-hydroxyisovalerate in the cytosol. (S)-2-Acetolactate methylmutase (EC 1.1.1.86, 5.4.99.3), encoded by aez:C3E78_11955.
- L-Valine + Pyruvate <-> L-Alanine + 3-Methyl-2-oxobutanoate in the cytosol. Valine--Pyruvate Aminotransferase (EC 2.6.1.66), encoded by aef:GEV26_06960.
- H2O + Acetyl-CoA + 3-Methyl-2-oxobutanoate -> CoA + H+ + 2-Isopropylmalate in the cytosol. 2-Isopropylmalate Synthase (EC 2.3.3.13, 4.1.3.12), encoded by aef:GEV26_05740 or aeb:C6I20_09905.
- 2 Pyruvate + H+ -> CO2 + (2S)-2-hydroxy-2-methyl-3-oxobutanoate in the cytosol. (S)-2-acetolactate pyruvate-lyase (carboxylating) (EC 2.2.1.6, 4.1.3.18), encoded by aeb:C6I20_09960 or aez:C3E78_12640 or aer:AERYTH_07040.
- (2S)-2-hydroxy-2-methyl-3-oxobutanoate + NADPH + H+ <-> (2R)-2,3-dihydroxy-3-methylbutanoate + NADP in the cytosol. (R)-2,3-Dihydroxy-3-methylbutanoate:NADP+ oxidoreductase (isomerizing) (EC 1.1.1.86), encoded by aez:C3E78_11955.
- (2R)-2,3-dihydroxy-3-methylbutanoate -> H2O + 3-Methyl-2-oxobutanoate in the cytosol. (R)-2,3-Dihydroxy-3-methylbutanoate hydro-lyase (EC 4.2.1.9), encoded by aeb:C6I20_09975.
- 2,3-Dihydroxy-3-methylvalerate -> H2O + 3MOP in the cytosol. Dihydroxy-Acid Dehydratase (EC 4.2.1.9), encoded by aeb:C6I20_09975.